One subsystem of AGORA2 Staphylococcus aureus M1061, a genome-scale metabolic model of Staphylococcus aureus M1061, version 2.01: 12 reactions and 9 genes.

1. 4-amino-5-hydroxymethyl-2-methylpyrimidine synthetase
   5-amino-1-(5-phospho-D-ribosyl)imidazole + H2O => 4-Amino-5-hydroxymethyl-2-methylpyrimidine + glycolaldehyde + 0.5 O2 + phosphate  (cytosol)

2. hydroxymethylpyrimidine kinase (ATP), EC 2.7.1.49
   4-Amino-5-hydroxymethyl-2-methylpyrimidine + ATP => 4-Amino-2-methyl-5-phosphomethylpyrimidine + ADP + H+  (cytosol)
   Genes: WUW_RS17480

3. phosphomethylpyrimidine kinase, EC 2.7.4.7
   4-Amino-2-methyl-5-phosphomethylpyrimidine + ATP => 2-Methyl-4-amino-5-hydroxymethylpyrimidine diphosphate + ADP  (cytosol)
   Genes: 1169261.3.2634_18.peg

4. thiamine-phosphate diphosphorylase, EC 2.5.1.3
   2-Methyl-4-amino-5-hydroxymethylpyrimidine diphosphate + 4-Methyl-5-(2-phosphoethyl)-thiazole + H+ => Diphosphate + Thiamin monophosphate  (cytosol)
   Genes: WUW_RS17470

5. Thiamin Phosphatase, EC 3.1.3.1, 3.1.3.100, 3.1.3.2
   H2O + Thiamin monophosphate => phosphate + Thiamin  (cytosol)

6. Thiamin Pyrophosphokinase (Ec 2.7.6.2)
   ATP + Thiamin => AMP + H+ + Thiamine diphosphate  (cytosol)
   Genes: WUW_RS13045

7. thiaminase, EC 3.5.99.2
   H2O + Thiamin => 4-Amino-5-hydroxymethyl-2-methylpyrimidine + 4-Methyl-5-(2-hydroxyethyl)-thiazole + H+  (cytosol)
   Genes: WUW_RS17485

8. hydroxyethylthiazole kinase, EC 2.7.1.50
   4-Methyl-5-(2-hydroxyethyl)-thiazole + ATP => 4-Methyl-5-(2-phosphoethyl)-thiazole + ADP + H+  (cytosol)
   Genes: WUW_RS17475

9. Thiamine-phosphate diphosphorylase
   2-Methyl-4-amino-5-hydroxymethylpyrimidine diphosphate + 4-Methyl-5-[2-(phosphonooxy)ethyl]-1,3-thiazole-2-carboxylate + 2 H+ <=> CO2 + Diphosphate + Thiamin monophosphate  (cytosol)
   Genes: 1169261.3.2632_5.peg

10. 4-amino-2-methyl-5-phosphomethylpyrimidine synthetase
   5-amino-1-(5-phospho-D-ribosyl)imidazole + H2O + NAD+ => 4-Amino-2-methyl-5-phosphomethylpyrimidine + 2 Formate + 3 H+ + NADH  (cytosol)

11. tRNA uracil 4-sulfurtransferase
   Adenylyl-[ThiS protein] + S-sulfanylcysteine-[IscS protein] + NADPH <=> AMP + HS-[IscS protein] + NADP+ + Thiocarboxy-[ThiS protein]  (cytosol)
   Genes: 1169261.3.2277_21.peg

12. thiazole phosphate synthesis
   ATP + L-cysteine + 1-deoxy-D-xylulose 5-phosphate + L-tyrosine => 4-Hydroxy-benzyl alcohol + 4-Methyl-5-(2-phosphoethyl)-thiazole + L-alanine + AMP + CO2 + H2O + H+ + Diphosphate  (cytosol)
   Genes: WUW_RS15140 and unknown genes

Subsystem: Thiamine metabolism